Naphthalene degradation - Halomonas sp. M1
KEGG pathway hamz00626
Organism: Halomonas sp. M1 (Prokaryotes > Bacteria > other Gammaproteobacteria > Halomonas)
Projected from a reference pathway through KEGG orthologs, so not all of it need apply to this organism.
Only part of this genome's gene assignments is listed here.
Class: Metabolism > Xenobiotics biodegradation and metabolism

## Reactions
  1-Hydroxymethylnaphthalene => 1-Naphthaldehyde. 1-Hydroxymethylnaphthalene + NAD+ <=> 1-Naphthaldehyde + NADH + H+ (R06917, EC 1.1.1.1). Catalysed by alcohol dehydrogenase, propanol-preferring: adhP (P8S55_07405).
  (2-Naphthyl)methanol => 2-Naphthaldehyde. (2-Naphthyl)methanol + NAD+ <=> 2-Naphthaldehyde + NADH + H+ (R06927, EC 1.1.1.1). Catalysed by alcohol dehydrogenase, propanol-preferring: adhP.
